Arginine and proline metabolism in an organism or community that the file does not name
Subsystem of ModelinRefCondition_4hpro_LT (SystemsBioinformatics/cbmpy), a genome-scale metabolic model of an organism or community that the file does not name. It holds 34 reactions.
The model file names no subsystems; reactions are grouped by the subsystem or pathway that their identifiers have in BiGG, VMH, KEGG or MetaCyc, so a group may be only a fragment of its pathway.

- 2 H+ + NADPH + L-1-Pyrroline-3-hydroxy-5-carboxylate <=> NADP+ + trans-4-Hydroxy-L-proline in the cytosol. L-hydroxyproline reductase (NADP) (EC 1.5.1.12, 1.5.1.2), no gene assigned.
- 2 H+ + NADH + L-1-Pyrroline-3-hydroxy-5-carboxylate <=> NAD+ + trans-4-Hydroxy-L-proline in the cytosol. L-hydroxyproline reductase (NAD) (EC 1.5.1.12, 1.5.1.2), no gene assigned.
- O2 + L-Proline + 2-Oxoglutarate <=> Succinate + CO2 + trans-4-Hydroxy-L-proline in the cytosol. L-Proline,2-oxoglutarate:oxygen oxidoreductase (4-hydroxylating) (ER) (EC 1.14.11, 1.14.11.2), no gene assigned.
- ATP + CO2 + Ammonium => ADP + 2 H+ + Carbamoyl phosphate in the cytosol. Carbamate kinase, no gene assigned.
- Carbamoyl phosphate + Ornithine <=> H+ + Phosphate + L-Citrulline in the cytosol. ornithine carbamoyltransferase (EC 2.1.3.3), no gene assigned.
- ATP + L-Aspartate + L-Citrulline => H+ + Diphosphate + AMP + N(omega)-(L-Arginino)succinate in the cytosol. argininosuccinate synthase (EC 6.3.4.5), no gene assigned.
- N(omega)-(L-Arginino)succinate <=> Fumarate + L-Arginine in the cytosol. argininosuccinate lyase (EC 4.3.2.1), no gene assigned.
- H+ + L-Arginine => CO2 + Agmatine in the cytosol. arginine decarboxylase (EC 4.1.1.19), no gene assigned.
- H2O + Agmatine => Putrescine + Urea in the cytosol. agmatinase (EC 3.5.3.11), no gene assigned.
- Putrescine + S-Adenosylmethioninamine => H+ + 5-Methylthioadenosine + Spermidine in the cytosol. spermidine synthase (EC 2.5.1.16), no gene assigned.
- Phosphate + 5-Methylthioadenosine => Adenine + 5-Methylthio-5-deoxy-D-ribose 1-phosphate in the cytosol. 5'-methylthioadenosine phosphorylase (EC 2.4.2.28), no gene assigned.
- 5-Methylthio-5-deoxy-D-ribose 1-phosphate => 5-Methylthio-5-deoxy-D-ribulose 1-phosphate in the cytosol. 5-methylthioribose-1-phosphate isomerase (EC 5.3.1.23), no gene assigned.
- H2O + 4-Guanidinobutanamide => Ammonium + 4-Guanidinobutanoate in the cytosol. amidase (EC 3.5.1.4), no gene assigned.
- 4-Guanidinobutanal + NAD+ + H2O <=> 4-Guanidinobutanoate + NADH + H+ in the cytosol. 4 Guanidinobutanoate (EC 1.2.1.54), no gene assigned.
- 4-Guanidinobutanoate + H2O => 4-Aminobutanoate + Urea in the cytosol. 4-Guanidinobutanoate amidinohydrolase (EC 3.5.3.7), no gene assigned.
- 4-Aminobutanoate + 2-Oxoglutarate => L-Glutamate + Succinic semialdehyde in the cytosol. 4-aminobutyrate transaminase (EC 2.6.1.19), no gene assigned.
- Acetyl-CoA + L-Glutamate => H+ + N-Acetyl-L-glutamate + CoA in the cytosol. N-acetylglutamate synthase (EC 2.3.1.1), no gene assigned.
- ATP + N-Acetyl-L-glutamate => ADP + N-Acetyl-L-glutamyl 5-phosphate in the cytosol. acetylglutamate kinase (EC 2.7.2.8), no gene assigned.
- NADP+ + Phosphate + N-Acetyl-L-glutamate 5-semialdehyde <=> H+ + NADPH + N-Acetyl-L-glutamyl 5-phosphate in the cytosol. N-acetyl-g-glutamyl-phosphate reductase (EC 1.2.1.38), no gene assigned.
- N2-Acetyl-L-ornithine + 2-Oxoglutarate <=> L-Glutamate + N-Acetyl-L-glutamate 5-semialdehyde in the cytosol. acetylornithine transaminase (EC 2.6.1.11), no gene assigned.
- ATP + L-Glutamate => ADP + L-Glutamate 5-phosphate in the cytosol. glutamate 5-kinase (EC 2.7.2.11), no gene assigned.
- H+ + NADPH + L-Glutamate 5-phosphate => NADP+ + Phosphate + L-Glutamate 5-semialdehyde in the cytosol. glutamate-5-semialdehyde dehydrogenase (EC 1.2.1.41), no gene assigned.
- L-Glutamate 5-semialdehyde => H+ + H2O + 1-Pyrroline-5-carboxylate in the cytosol. L-glutamate 5-semialdehyde dehydratase (spontaneous), no gene assigned.
- 2 H+ + NADPH + 1-Pyrroline-5-carboxylate => NADP+ + L-Proline in the cytosol. pyrroline-5-carboxylate reductase(nadph) (EC 1.5.1.2), no gene assigned.
- FAD [cytosol] + L-Proline [cytosol] => H+ [cytosol] + FADH2 [extracellular space] + 1-Pyrroline-5-carboxylate [cytosol]. Proline dehydrogenase (EC 1.5.-.-, 1.5.99.8), no gene assigned.
- NAD+ + 2 H2O + 1-Pyrroline-5-carboxylate => H+ + NADH + L-Glutamate in the cytosol. 1-pyrroline-5-carboxylate dehydrogenase (EC 1.2.1.88, 1.5.1.12), no gene assigned.
- 2 H+ + NADH + 1-Pyrroline-5-carboxylate => NAD+ + L-Proline in the cytosol. pyrroline-5-carboxylate reductase(nadh) (EC 1.5.1.2, 1.5.99.8), no gene assigned.
- NAD+ + H2O + N4-Acetylaminobutanal => 2 H+ + NADH + 4-Acetamidobutanoate in the cytosol. N4-Acetylaminobutanal_NAD+ oxidoreductase (EC 1.2.1.3), no gene assigned.
- 2-Oxoglutarate + Ornithine => L-Glutamate + L-Glutamate 5-semialdehyde in the cytosol. ornithine transaminase (EC 2.6.1.13), no gene assigned.
- NAD+ + H2O + 4-Aminobutanal => 2 H+ + NADH + 4-Aminobutanoate in the cytosol. Aminobutyraldehyde dehydrogenase (EC 1.2.1.-, 1.2.1.19, 1.2.1.3), no gene assigned.
- H+ + S-Adenosyl-L-methionine => CO2 + S-Adenosylmethioninamine in the cytosol. adenosylmethionine decarboxylase (EC 4.1.1.50), no gene assigned.
- 2 ATP + H2O + Bicarbonate + L-Glutamine => 2 ADP + 2 H+ + Phosphate + L-Glutamate + Carbamoyl phosphate in the cytosol. carbamoyl-phosphate synthase (glutamine-hydrolysing) (EC 6.3.5.5), no gene assigned.
- NAD+ + 2 H2O + L-1-Pyrroline-3-hydroxy-5-carboxylate => H+ + NADH + L-erythro-4-Hydroxyglutamate in the cytosol. L-1-pyrroline-3-hydroxy-5-carboxylate dehydrogenase (EC 1.2.1.88, 1.5.1, 1.5.1.12), no gene assigned.
- 2-Oxoglutarate + L-erythro-4-Hydroxyglutamate => L-Glutamate + 4-Hydroxy-2-oxoglutarate in the cytosol. L-erythro-4-Hydroxyglutamate_2-oxoglutarate aminotransferase (EC 2.6.1.23), no gene assigned.